mupirocin biosynthesis in an organism or community that the file does not name
Subsystem of akk_GCF_018847015.1 (Zhangjyfree/fast-mic-manuscript), a genome-scale metabolic model of an organism or community that the file does not name. It holds 3 reactions and 3 genes.

- Malonyl-CoA + ACP => CoA + Malonyl-acyl-carrierprotein- in the cytosol. Malonyl-CoA:[acyl-carrier-protein] S-malonyltransferase (EC 2.3.1.85, 2.3.1.86), encoded by NZ_CP072018_1_254 or NZ_CP072018_1_751.
- H+ + Malonyl-acyl-carrierprotein- => CO2 + Acetyl-ACP in the cytosol. malonyl-[acyl-carrier-protein] carboxy-lyase (EC 2.3.1.-, 2.3.1.41, 4.1.1.-), no gene assigned.
- Acetyl-CoA + dTDP-4-amino-4,6-dideoxy-D-galactose => H+ + CoA + dTDP-4-acetamido-4,6-dideoxy-D-galactose in the cytosol. dTDP-4-amino-4,6-dideoxy-D-glucose acetyltransferase (EC 4.6.1.12), encoded by NZ_CP072018_1_254 or NZ_CP072018_1_499.